One subsystem of Fischerella-sp-NIES-3754 (paromita98/RECONSTRUCTION-OF-GENOME-SCALE-METABOLIC-MODEL), a genome-scale metabolic model of an organism or community that the file does not name: 5 reactions and 1 gene.

1. alpha,alpha-Trehalose-6-phosphate phosphoglucohydrolase, EC 3.2.1.93
   H2O + Trehalose 6-phosphate -> D-Glucose + D-glucose-6-phosphate  (cytosol)
   Genes: NZ_AP017305_1_5035318_5036946
   KEGG R00837, R06113; MetaNetX MNXR104925

2. ATP:D-glucose 6-phosphotransferase, EC 2.7.1.1, 2.7.1.2
   D-Glucose + ATP -> H+ + ADP + D-glucose-6-phosphate  (cytosol)
   KEGG R00299; MetaNetX MNXR100612

3. R06113, EC 3.2.1.93
   H2O + Trehalose 6-phosphate -> beta-D-Glucose + beta-D-Glucose 6-phosphate  (cytosol)
   Genes: NZ_AP017305_1_5035318_5036946

4. ATP:beta-D-glucose 6-phosphotransferase, EC 2.7.1.1, 2.7.1.2
   ATP + beta-D-Glucose -> H+ + ADP + beta-D-Glucose 6-phosphate  (cytosol)
   KEGG R01600; MetaNetX MNXR107081

5. ATP:alpha-D-glucose 6-phosphotransferase, EC 2.7.1.1, 2.7.1.2
   ATP + ALPHA-D-GLUCOSE -> H+ + ADP + 6-O-phosphonato-alpha-D-glucopyranose  (cytosol)

Subsystem: trehalose degradation I (low osmolarity)